A KEGG organism pathway
Organism: Formica exsecta (narrow-headed ant) (Eukaryotes > Animals > Insects > Hymenoptera)
Projected from a reference pathway through KEGG orthologs, so not all of it need apply to this organism.

Reaction sequence 1:
(1) beta-D-Glucose 6-phosphate <=> D-Glucono-1,5-lactone 6-phosphate. beta-D-Glucose 6-phosphate + NADP+ <=> D-Glucono-1,5-lactone 6-phosphate + NADPH + H+ (R02736, EC 1.1.1.363, 1.1.1.49). Catalysed by glucose-6-phosphate 1-dehydrogenase: Zw (115239556). Alternatively: beta-D-Glucose 6-phosphate + NAD+ <=> D-Glucono-1,5-lactone 6-phosphate + NADH + H+ (R10907, EC 1.1.1.363). Catalysed by glucose-6-phosphate 1-dehydrogenase: Zw.
(2) D-Glucono-1,5-lactone 6-phosphate <=> 6-Phospho-D-gluconate. D-Glucono-1,5-lactone 6-phosphate + H2O <=> 6-Phospho-D-gluconate (R02035, EC 3.1.1.31). Catalysed by 6-phosphogluconolactonase: Pgls (115245152).
(3) 6-Phospho-D-gluconate <=> D-Ribulose 5-phosphate. 6-Phospho-D-gluconate + NADP+ <=> D-Ribulose 5-phosphate + CO2 + NADPH + H+ (R01528, EC 1.1.1.44). Catalysed by 6-phosphogluconate dehydrogenase: Pgd (115238706). Alternatively: 6-Phospho-D-gluconate + NAD+ <=> D-Ribulose 5-phosphate + CO2 + NADH + H+ (R10221, EC 1.1.1.343). Catalysed by 6-phosphogluconate dehydrogenase: Pgd.
(4) D-Ribulose 5-phosphate <=> D-Xylulose 5-phosphate (R01529, EC 5.1.3.1). Catalysed by ribulose-phosphate 3-epimerase: Rpe (115240098).
(5) From the product of step 3: D-Ribulose 5-phosphate <=> D-Ribose 5-phosphate. D-Ribose 5-phosphate <=> D-Ribulose 5-phosphate (R01056, EC 5.3.1.6). Catalysed by ribose 5-phosphate isomerase A: 115239509, 115239518.
(6) D-Ribose 5-phosphate + D-Xylulose 5-phosphate <=> Sedoheptulose 7-phosphate + D-Glyceraldehyde 3-phosphate. Sedoheptulose 7-phosphate + D-Glyceraldehyde 3-phosphate <=> D-Ribose 5-phosphate + D-Xylulose 5-phosphate (R01641, EC 2.2.1.1). Catalysed by transketolase: 115234916.
(7) Sedoheptulose 7-phosphate + D-Glyceraldehyde 3-phosphate <=> D-Erythrose 4-phosphate + D-Fructose 6-phosphate (R08575, EC 2.2.1.2). Catalysed by transaldolase: Taldo (115236329).
(8) D-Erythrose 4-phosphate + D-Xylulose 5-phosphate <=> D-Fructose 6-phosphate + D-Glyceraldehyde 3-phosphate. D-Fructose 6-phosphate + D-Glyceraldehyde 3-phosphate <=> D-Erythrose 4-phosphate + D-Xylulose 5-phosphate (R01067, EC 2.2.1.1). Catalysed by transketolase: 115234916.
(9) D-Fructose 6-phosphate <=> alpha-D-Glucose 6-phosphate. alpha-D-Glucose 6-phosphate <=> D-Fructose 6-phosphate (R13199, EC 5.3.1.9). Catalysed by glucose-6-phosphate isomerase: Pgi (115233677).
(10) alpha-D-Glucose 6-phosphate <=> beta-D-Glucose 6-phosphate (R02739, EC 5.1.3.15, 5.3.1.9). Catalysed by glucose-6-phosphate 1-epimerase: 115233068; glucose-6-phosphate isomerase: Pgi.

Reaction sequence 2 (genes listed for only part of it):
(1) CO2 + D-Ribulose 1,5-bisphosphate <=> 3-Phospho-D-glycerate. Reaction R00024. No gene is listed for this step.
(2) 3-Phospho-D-glycerate <=> 3-Phospho-D-glyceroyl phosphate. ATP + 3-Phospho-D-glycerate <=> ADP + 3-Phospho-D-glyceroyl phosphate (R01512, EC 2.7.2.3). Catalysed by phosphoglycerate kinase: Pgk (115245062).
(3) 3-Phospho-D-glyceroyl phosphate <=> D-Glyceraldehyde 3-phosphate. D-Glyceraldehyde 3-phosphate + Orthophosphate + NAD+ <=> 3-Phospho-D-glyceroyl phosphate + NADH + H+ (R01061, EC 1.2.1.12). Catalysed by glyceraldehyde 3-phosphate dehydrogenase (phosphorylating): 115234746, 115234749.
(4) D-Glyceraldehyde 3-phosphate <=> Glycerone phosphate (R01015, EC 5.3.1.1). Catalysed by triosephosphate isomerase (TIM): Tpi (115234121).
(5) D-Glyceraldehyde 3-phosphate + Glycerone phosphate <=> D-Fructose 1,6-bisphosphate. D-Fructose 1,6-bisphosphate <=> Glycerone phosphate + D-Glyceraldehyde 3-phosphate (R01068, EC 4.1.2.13). Catalysed by fructose-bisphosphate aldolase, class I: 115238321, Ald1 (115238322).
(6) D-Fructose 1,6-bisphosphate <=> D-Fructose 6-phosphate. Reaction R00762. No gene is listed for this step.
(7) D-Fructose 6-phosphate + D-Glyceraldehyde 3-phosphate <=> D-Erythrose 4-phosphate + D-Xylulose 5-phosphate. Reaction R01067 (115234916), as in step 8 of reaction sequence 1.
(8) D-Erythrose 4-phosphate + Glycerone phosphate <=> Sedoheptulose 1,7-bisphosphate. Sedoheptulose 1,7-bisphosphate <=> Glycerone phosphate + D-Erythrose 4-phosphate (R01829, EC 4.1.2.13). Catalysed by fructose-bisphosphate aldolase, class I: 115238321, Ald1.
(9) From the product of step 7: D-Erythrose 4-phosphate + D-Fructose 6-phosphate <=> Sedoheptulose 7-phosphate + D-Glyceraldehyde 3-phosphate. Reaction R08575 (Taldo), as in step 7 of reaction sequence 1.
(10) From the product of step 8: Sedoheptulose 1,7-bisphosphate <=> Sedoheptulose 7-phosphate. Reaction R01845. No gene is listed for this step.
(11) Sedoheptulose 7-phosphate + D-Glyceraldehyde 3-phosphate <=> D-Ribose 5-phosphate + D-Xylulose 5-phosphate. Reaction R01641 (115234916), as in step 6 of reaction sequence 1.
(12) D-Ribose 5-phosphate <=> D-Ribulose 5-phosphate. Reaction R01056 (115239509, 115239518), as in step 5 of reaction sequence 1.
(13) From the product of step 11: D-Xylulose 5-phosphate <=> D-Ribulose 5-phosphate. Reaction R01529 (Rpe), as in step 4 of reaction sequence 1.
(14) D-Ribulose 5-phosphate <=> D-Ribulose 1,5-bisphosphate. Reaction R01523. No gene is listed for this step.

Further reactions:
* Acetyl-CoA <=> Malonyl-CoA. ATP + Acetyl-CoA + HCO3- <=> ADP + Orthophosphate + Malonyl-CoA (R00742, EC 6.4.1.2). Catalysed by acetyl-CoA carboxylase / biotin carboxylase 1: ACC (115234115).
* 3-Hydroxypropionyl-CoA <=> Propenoyl-CoA. 3-Hydroxypropionyl-CoA <=> Propenoyl-CoA + H2O (R03045, EC 4.2.1.17). Catalysed by enoyl-CoA hydratase: Echs1 (115244977); enoyl-CoA hydratase / long-chain 3-hydroxyacyl-CoA dehydrogenase: Mtpalpha (115242387).
* Succinate <=> Fumarate. Quinone + Succinate <=> Hydroquinone + Fumarate (R02164, EC 1.3.5.1). Catalysed by succinate dehydrogenase (ubiquinone) flavoprotein subunit: 115240157, SdhA (115240164); succinate dehydrogenase (ubiquinone) iron-sulfur subunit: 115240191, SdhB (115240254), 115244617; succinate dehydrogenase (ubiquinone) cytochrome b560 subunit: 115238428; succinate dehydrogenase (ubiquinone) membrane anchor subunit: SdhD (115243666).
* Fumarate <=> (S)-Malate. (S)-Malate <=> Fumarate + H2O (R01082, EC 4.2.1.2). Catalysed by fumarate hydratase, class II: 115238859, 115245676.
* Crotonoyl-CoA <=> (S)-3-Hydroxybutanoyl-CoA. (S)-3-Hydroxybutanoyl-CoA <=> Crotonoyl-CoA + H2O (R03026, EC 4.2.1.17). Catalysed by enoyl-CoA hydratase: Echs1; enoyl-CoA hydratase / long-chain 3-hydroxyacyl-CoA dehydrogenase: Mtpalpha.
* Acetoacetyl-CoA <=> Acetyl-CoA. 2 Acetyl-CoA <=> CoA + Acetoacetyl-CoA (R00238, EC 2.3.1.9). Catalysed by acetyl-CoA C-acetyltransferase: Acat1 (115241159), Acat2 (115242507).
* Pyruvate <=> Oxaloacetate. ATP + Pyruvate + HCO3- <=> ADP + Orthophosphate + Oxaloacetate (R00344, EC 6.4.1.1). Catalysed by pyruvate carboxylase: PCB (115232869).
* Oxaloacetate <=> (S)-Malate. (S)-Malate + NAD+ <=> Oxaloacetate + NADH + H+ (R00342, EC 1.1.1.37). Catalysed by malate dehydrogenase: Mdh1 (115239545); malate dehydrogenase: Mdh2 (115233350), 115246257.
* 2-Oxoglutarate <=> Isocitrate. Isocitrate + NADP+ <=> 2-Oxoglutarate + CO2 + NADPH + H+ (R00267, EC 1.1.1.42). Catalysed by isocitrate dehydrogenase: Idh (115236848).
* Isocitrate <=> cis-Aconitate. Isocitrate <=> cis-Aconitate + H2O (R01900, EC 4.2.1.3). Catalysed by aconitate hydratase: 115240300, 115241605.
* cis-Aconitate <=> Citrate. Citrate <=> cis-Aconitate + H2O (R01325, EC 4.2.1.3). Catalysed by aconitate hydratase: 115240300, 115241605.
* Citrate <=> Acetyl-CoA. ATP + Citrate + CoA <=> ADP + Orthophosphate + Acetyl-CoA + Oxaloacetate (R00352, EC 2.3.3.8). Catalysed by ATP citrate (pro-S)-lyase: ATPCL (115240037).
* Oxaloacetate + Acetyl-CoA <=> Citrate. Citrate + CoA <=> Acetyl-CoA + H2O + Oxaloacetate (R00351, EC 2.3.3.1). Catalysed by citrate synthase: 115237483, kdn (115238707).
* Isocitrate <=> Oxalosuccinate. Isocitrate + NADP+ <=> Oxalosuccinate + NADPH + H+ (R01899, EC 1.1.1.42). Catalysed by isocitrate dehydrogenase: Idh.
* Oxalosuccinate <=> 2-Oxoglutarate. Oxalosuccinate <=> 2-Oxoglutarate + CO2 (R00268, EC 1.1.1.42). Catalysed by isocitrate dehydrogenase: Idh.
* 2-Oxoglutarate <=> L-Glutamate. L-Glutamate + NADP+ + H2O <=> 2-Oxoglutarate + Ammonia + NADPH + H+ (R00248, EC 1.4.1.3). Catalysed by glutamate dehydrogenase (NAD(P)+): Gdh (115232720).
* Glutaryl-CoA <=> Crotonoyl-CoA. Glutaryl-CoA + Electron-transferring flavoprotein <=> Crotonoyl-CoA + Reduced electron-transferring flavoprotein + CO2 (R02488, EC 1.3.8.6). Catalysed by glutaryl-CoA dehydrogenase: 115242680.
* L-2-Aminoadipate <=> 2-Oxoadipate. L-2-Aminoadipate + 2-Oxoglutarate <=> 2-Oxoadipate + L-Glutamate (R01939, EC 2.6.1.39). Catalysed by kynurenine/2-aminoadipate aminotransferase: 115233727, 115239691, 115241041.
* Glycine <=> L-Serine. 5,10-Methylenetetrahydrofolate + Glycine + H2O <=> Tetrahydrofolate + L-Serine (R00945, EC 2.1.2.1). Catalysed by glycine hydroxymethyltransferase: Shmt (115237108).
* Hydroxypyruvate <=> D-Glycerate. D-Glycerate + NAD+ <=> Hydroxypyruvate + NADH + H+ (R01388, EC 1.1.1.81). Catalysed by glyoxylate/hydroxypyruvate reductase: 115232892, 115240210.
* D-Glycerate <=> 2-Phospho-D-glycerate. D-Glycerate + ATP <=> 2-Phospho-D-glycerate + ADP (R08572, EC 2.7.1.165). Catalysed by glycerate 2-kinase: 115238304, 115244685.
* 2-Phospho-D-glycerate <=> Phosphoenolpyruvate. 2-Phospho-D-glycerate <=> Phosphoenolpyruvate + H2O (R00658, EC 4.2.1.11). Catalysed by enolase 1/2/3: Eno (115239212), 115244287.
* 5-Carboxy-2-pentenoyl-CoA <=> (3S)-3-Hydroxyadipyl-CoA. 5-Carboxy-2-pentenoyl-CoA + H2O <=> (3S)-3-Hydroxyadipyl-CoA (R06942, EC 4.2.1.17). Catalysed by enoyl-CoA hydratase: Echs1; enoyl-CoA hydratase / long-chain 3-hydroxyacyl-CoA dehydrogenase: Mtpalpha.
* Oxaloacetate <=> L-Aspartate. L-Aspartate + 2-Oxoglutarate <=> Oxaloacetate + L-Glutamate (R00355, EC 2.6.1.1). Catalysed by aspartate aminotransferase, mitochondrial: Got2 (115232961).
* Pyruvate <=> L-Alanine. L-Alanine + 2-Oxoglutarate <=> Pyruvate + L-Glutamate (R00258, EC 2.6.1.2). Catalysed by alanine transaminase: 115238779.
* Acetate <=> Acetyl-CoA. ATP + Acetate + CoA <=> AMP + Diphosphate + Acetyl-CoA (R00235, EC 6.2.1.1). Catalysed by acetyl-CoA synthetase: AcCoAS (115244285).
* Formate + Tetrahydrofolate <=> 10-Formyltetrahydrofolate. Tetrahydrofolate + Formate + ATP <=> ADP + Orthophosphate + 10-Formyltetrahydrofolate (R00943, EC 6.3.4.3). Catalysed by methylenetetrahydrofolate dehydrogenase (NADP+) / methenyltetrahydrofolate cyclohydrolase / formyltetrahydrofolate synthetase: pug (115234303).
* 10-Formyltetrahydrofolate <=> 5,10-Methenyltetrahydrofolate. 5,10-Methenyltetrahydrofolate + H2O <=> 10-Formyltetrahydrofolate + H+ (R01655, EC 3.5.4.9). Catalysed by methylenetetrahydrofolate dehydrogenase (NADP+) / methenyltetrahydrofolate cyclohydrolase / formyltetrahydrofolate synthetase: pug.
* 5,10-Methenyltetrahydrofolate <=> 5,10-Methylenetetrahydrofolate. 5,10-Methylenetetrahydrofolate + NADP+ <=> 5,10-Methenyltetrahydrofolate + NADPH (R01220, EC 1.5.1.5). Catalysed by methylenetetrahydrofolate dehydrogenase (NADP+) / methenyltetrahydrofolate cyclohydrolase / formyltetrahydrofolate synthetase: pug.
* (2R)-3-Sulfolactate <=> 3-Sulfopyruvate. (2R)-3-Sulfolactate + NAD+ <=> 3-Sulfopyruvate + NADH + H+ (R07136, EC 1.1.1.37). Catalysed by malate dehydrogenase: Mdh1; malate dehydrogenase: Mdh2, 115246257.
* 3-Oxopropanoate <=> Acetyl-CoA. 3-Oxopropanoate + CoA + NAD+ <=> Acetyl-CoA + CO2 + NADH + H+ (R00705, EC 1.2.1.18, 1.2.1.27). Catalysed by malonate-semialdehyde dehydrogenase (acetylating) / methylmalonate-semialdehyde dehydrogenase: 115232820.
* 3-Oxopropanoate <=> Acetyl-CoA. 3-Oxopropanoate + CoA + NADP+ <=> Acetyl-CoA + CO2 + NADPH + H+ (R00706, EC 1.2.1.18). Catalysed by malonate-semialdehyde dehydrogenase (acetylating) / methylmalonate-semialdehyde dehydrogenase: 115232820.
* D-Fructose 6-phosphate <=> D-Fructose 1,6-bisphosphate. ATP + D-Fructose 6-phosphate <=> ADP + D-Fructose 1,6-bisphosphate (R00756, EC 2.7.1.11). Catalysed by 6-phosphofructokinase 1: Pfk (115239812).
* (S)-Malate <=> Pyruvate + CO2. (S)-Malate + NADP+ <=> Pyruvate + CO2 + NADPH + H+ (R00216, EC 1.1.1.40). Catalysed by malate dehydrogenase (oxaloacetate-decarboxylating)(NADP+): 115234253, Men (115242056).
* Sulfate <=> Adenylyl sulfate. ATP + Sulfate <=> Diphosphate + Adenylyl sulfate (R00529, EC 2.7.7.4). Catalysed by 3'-phosphoadenosine 5'-phosphosulfate synthase: 115236363, Papss (115238252).
* Adenylyl sulfate <=> 3'-Phosphoadenylyl sulfate. ATP + Adenylyl sulfate <=> ADP + 3'-Phosphoadenylyl sulfate (R00509, EC 2.7.1.25). Catalysed by 3'-phosphoadenosine 5'-phosphosulfate synthase: 115236363, Papss.
* Acetaldehyde <=> Acetate. Acetaldehyde + NAD+ + H2O <=> Acetate + NADH + H+ (R00710, EC 1.2.1.3). Catalysed by aldehyde dehydrogenase (NAD+): 115235576, Aldh (115241601); aldehyde dehydrogenase family 7 member A1: Aldh7A1 (115244619).
* Glycolate <=> Glyoxylate. Glycolate + NADP+ <=> Glyoxylate + NADPH + H+ (R00465, EC 1.1.1.79). Catalysed by glyoxylate/hydroxypyruvate reductase: 115232892, 115240210.
* Glycolate <=> Glyoxylate. Glycolate + Oxygen <=> Glyoxylate + Hydrogen peroxide (R00475, EC 1.1.3.15). Catalysed by (S)-2-hydroxy-acid oxidase: Hao (115240731).
* 3-Hydroxypropanoate <=> 3-Oxopropanoate. 3-Hydroxypropanoate + NAD+ <=> 3-Oxopropanoate + NADH + H+ (R01608, EC 1.1.1.59). Catalysed by 3-hydroxyisobutyrate/3-hydroxypropionate dehydrogenase: 115237303.
* Succinate <=> Succinyl-CoA. ITP + Succinate + CoA <=> IDP + Orthophosphate + Succinyl-CoA (R00727, EC 6.2.1.4). Catalysed by succinyl-CoA synthetase alpha subunit: Scsalpha1 (115245462); succinyl-CoA synthetase beta subunit: ScsbetaA (115239017).
* Fumarate + Acetoacetate <=> 4-Fumarylacetoacetate. Acetoacetate + Fumarate <=> 4-Fumarylacetoacetate + H2O (R01364, EC 3.7.1.2). Catalysed by fumarylacetoacetase: Faa (115242365).
* Pyruvate <=> Phosphoenolpyruvate. ATP + Pyruvate <=> ADP + Phosphoenolpyruvate (R00200, EC 2.7.1.40). Catalysed by pyruvate kinase: 115243962, 115243963.
* Pyruvate <=> Acetyl-CoA. Pyruvate + CoA + NAD+ <=> Acetyl-CoA + CO2 + NADH + H+ (R00209, EC 1.2.1.104). Catalysed by pyruvate dehydrogenase E1 component subunit alpha: 115235913; pyruvate dehydrogenase E1 component subunit beta: Pdhb (115237757), 115238329, 115238330, 115240977; dihydrolipoyl dehydrogenase: 115245189; pyruvate dehydrogenase E2 component (dihydrolipoyllysine-residue acetyltransferase): muc (115238109), 115238384.
* Succinate semialdehyde <=> Succinate. Succinate semialdehyde + NAD+ + H2O <=> Succinate + NADH + H+ (R00713, EC 1.2.1.24). Catalysed by succinate-semialdehyde dehydrogenase: Ssadh (115239663), 115245781.
* Oxaloacetate <=> Phosphoenolpyruvate. GTP + Oxaloacetate <=> GDP + Phosphoenolpyruvate + CO2 (R00431, EC 4.1.1.32). Catalysed by phosphoenolpyruvate carboxykinase (GTP): 115246306.
* Oxaloacetate <=> Phosphoenolpyruvate. ITP + Oxaloacetate <=> IDP + Phosphoenolpyruvate + CO2 (R00726, EC 4.1.1.32). Catalysed by phosphoenolpyruvate carboxykinase (GTP): 115246306.
* L-Glutamate <=> L-Glutamine. 2 L-Glutamate + NAD+ <=> L-Glutamine + 2-Oxoglutarate + NADH + H+ (R00093, EC 1.4.1.14). Catalysed by glutamate synthase (NADH): 115245214.
* L-Glutamate <=> 2-Oxoglutarate. L-Glutamate + NAD+ + H2O <=> 2-Oxoglutarate + Ammonia + NADH + H+ (R00243, EC 1.4.1.3). Catalysed by glutamate dehydrogenase (NAD(P)+): Gdh.
* 2-Oxoglutarate <=> Succinyl-CoA. 2-Oxoglutarate + CoA + NAD+ <=> Succinyl-CoA + CO2 + NADH + H+ (R08549, EC 1.2.1.105). Catalysed by 2-oxoglutarate dehydrogenase E1 component: 115235333, Nc73EF (115235559); dihydrolipoyl dehydrogenase: 115245189; 2-oxoglutarate dehydrogenase E2 component (dihydrolipoamide succinyltransferase): 115234728.
* L-Glutamate <=> 4-Aminobutanoate. L-Glutamate <=> 4-Aminobutanoate + CO2 (R00261, EC 4.1.1.15). Catalysed by glutamate decarboxylase: Gad1 (115242364).
* 4-Aminobutanoate <=> Succinate semialdehyde. 4-Aminobutanoate + 2-Oxoglutarate <=> Succinate semialdehyde + L-Glutamate (R01648, EC 2.6.1.19). Catalysed by 4-aminobutyrate aminotransferase / (S)-3-amino-2-methylpropionate transaminase: 115235831, 115235832.
* L-Glutamate <=> L-Glutamyl-tRNA(Glu). tRNA(Glu) + L-Glutamate + ATP <=> L-Glutamyl-tRNA(Glu) + Diphosphate + AMP (R05578, EC 6.1.1.17). Catalysed by glutamyl-tRNA synthetase: GluRS-m (115243855); bifunctional glutamyl/prolyl-tRNA synthetase: GluProRS (115233497).
* 5-Aminolevulinate <=> Porphobilinogen. 2 5-Aminolevulinate <=> Porphobilinogen + 2 H2O (R00036, EC 4.2.1.24). Catalysed by porphobilinogen synthase: 115245201, Pbgs (115245212).
* Porphobilinogen <=> Hydroxymethylbilane. 4 Porphobilinogen + H2O <=> Hydroxymethylbilane + 4 Ammonia (R00084, EC 2.5.1.61). Catalysed by hydroxymethylbilane synthase: l(3)02640 (115234850).
* Hydroxymethylbilane <=> Uroporphyrinogen III. Hydroxymethylbilane <=> Uroporphyrinogen III + H2O (R03165, EC 4.2.1.75). Catalysed by uroporphyrinogen-III synthase: Uros1 (115238018).
* Isocitrate <=> 2-Oxoglutarate. Isocitrate + NAD+ <=> 2-Oxoglutarate + CO2 + NADH + H+ (R00709, EC 1.1.1.41). Catalysed by isocitrate dehydrogenase (NAD+): Idh3a (115235472), Idh3g (115236626), Idh3b (115239466).
* 3-Phospho-D-glycerate <=> 3-Phosphonooxypyruvate. 3-Phospho-D-glycerate + NAD+ <=> 3-Phosphonooxypyruvate + NADH + H+ (R01513, EC 1.1.1.95). Catalysed by D-3-phosphoglycerate dehydrogenase / 2-oxoglutarate reductase: 115237646.
* D-Ribose 5-phosphate <=> 5-Phospho-alpha-D-ribose 1-diphosphate. ATP + D-Ribose 5-phosphate <=> AMP + 5-Phospho-alpha-D-ribose 1-diphosphate (R01049, EC 2.7.6.1). Catalysed by ribose-phosphate pyrophosphokinase: Prps (115232730).
* L-2-Aminoadipate 6-semialdehyde <=> L-2-Aminoadipate. L-2-Aminoadipate 6-semialdehyde + NAD+ + H2O <=> L-2-Aminoadipate + NADH + H+ (R03102, EC 1.2.1.31). Catalysed by aldehyde dehydrogenase family 7 member A1: Aldh7A1.
* L-2-Aminoadipate 6-semialdehyde <=> L-2-Aminoadipate. L-2-Aminoadipate 6-semialdehyde + NADP+ + H2O <=> L-2-Aminoadipate + NADPH + H+ (R03103, EC 1.2.1.31). Catalysed by aldehyde dehydrogenase family 7 member A1: Aldh7A1.
* L-Serine <=> 5,10-Methylenetetrahydromethanopterin. L-Serine + 5,6,7,8-Tetrahydromethanopterin <=> 5,10-Methylenetetrahydromethanopterin + Glycine + H2O (R09099, EC 2.1.2.1). Catalysed by glycine hydroxymethyltransferase: Shmt.
* 2-Phospho-D-glycerate <=> 3-Phospho-D-glycerate (R01518, EC 5.4.2.11). Catalysed by 2,3-bisphosphoglycerate-dependent phosphoglycerate mutase: Pglym78 (115240660).
* alpha-D-Glucose 6-phosphate <=> beta-D-Fructose 6-phosphate (R02740, EC 5.3.1.9). Catalysed by glucose-6-phosphate isomerase: Pgi.
* Homogentisate <=> 4-Maleylacetoacetate. Homogentisate + Oxygen <=> 4-Maleylacetoacetate (R02519, EC 1.13.11.5). Catalysed by homogentisate 1,2-dioxygenase: hgo (115235182).
* 4-Maleylacetoacetate <=> 4-Fumarylacetoacetate (R03181, EC 5.2.1.2). Catalysed by maleylacetoacetate isomerase: 115239941.
* S-(Hydroxymethyl)glutathione <=> S-Formylglutathione. S-(Hydroxymethyl)glutathione + NAD+ <=> S-Formylglutathione + NADH + H+ (R06983, EC 1.1.1.284). Catalysed by S-(hydroxymethyl)glutathione dehydrogenase / alcohol dehydrogenase: Fdh (115237636).
* S-Formylglutathione <=> Formate. S-Formylglutathione + H2O <=> Formate + Glutathione (R00527, EC 3.1.2.12). Catalysed by S-formylglutathione hydrolase: 115238726.
* Xanthine <=> Urate. Xanthine + NAD+ + H2O <=> Urate + NADH + H+ (R02103, EC 1.17.1.4). Catalysed by xanthine dehydrogenase/oxidase: ry (115235679), 115237047.
* Urate <=> 5-Hydroxyisourate. Urate + Oxygen + H2O <=> 5-Hydroxyisourate + Hydrogen peroxide (R02106, EC 1.7.3.3). Catalysed by urate oxidase: 115237203.
* 5-Hydroxyisourate <=> 5-Hydroxy-2-oxo-4-ureido-2,5-dihydro-1H-imidazole-5-carboxylate. 5-Hydroxyisourate + H2O <=> 5-Hydroxy-2-oxo-4-ureido-2,5-dihydro-1H-imidazole-5-carboxylate (R06601, EC 3.5.2.17). Catalysed by 5-hydroxyisourate hydrolase: 115235224.
* (S)-Allantoin <=> Allantoate. (S)-Allantoin + H2O <=> Allantoate (R02425, EC 3.5.2.5). Catalysed by allantoinase: 115234538.
* Ammonia <=> L-Glutamine. ATP + L-Glutamate + Ammonia <=> ADP + Orthophosphate + L-Glutamine (R00253, EC 6.3.1.2). Catalysed by glutamine synthetase: Gs2 (115238732).
* 1,3,7-Trimethyluric acid <=> 3,6,8-Trimethylallantoin. 1,3,7-Trimethyluric acid + Oxygen + 2 H2O <=> 3,6,8-Trimethylallantoin + CO2 + Hydrogen peroxide (R07981, EC 1.7.3.3). Catalysed by urate oxidase: 115237203.
* 3'-Phosphoadenylyl sulfate <=> Adenylyl sulfate. 3'-Phosphoadenylyl sulfate + H2O <=> Adenylyl sulfate + Orthophosphate (R00508, EC 3.1.3.7). Catalysed by 3'(2'), 5'-bisphosphate nucleotidase: 115240590; Golgi-resident PAP phosphatase: 115232758.
* Sulfite <=> Sulfate. Sulfite + Oxygen + H2O <=> Sulfate + Hydrogen peroxide (R00533, EC 1.8.3.1). Catalysed by sulfite oxidase: shop (115234044).
* Hydrogen sulfide <=> S-Sulfanylglutathione. Hydrogen sulfide + Glutathione + Quinone <=> S-Sulfanylglutathione + Hydroquinone (R11929, EC 1.8.5.8). Catalysed by eukaryotic sulfide quinone oxidoreductase: Sqor (115240951).
* S-Sulfanylglutathione <=> Sulfite. S-Sulfanylglutathione + Oxygen + H2O <=> Glutathione + Sulfite (R08678, EC 1.13.11.18). Catalysed by sulfur dioxygenase: 115237813.
* Methanethiol <=> Hydrogen sulfide. Methanethiol + Oxygen + H2O <=> Hydrogen sulfide + Formaldehyde + Hydrogen peroxide (R01851, EC 1.8.3.4). Catalysed by methanethiol oxidase: 115240885.
* D-Glucose 1-phosphate <=> UDP-glucose. UTP + D-Glucose 1-phosphate <=> Diphosphate + UDP-glucose (R00289, EC 2.7.7.9). Catalysed by UTP--glucose-1-phosphate uridylyltransferase: UGP (115238893).
* UDP-glucose <=> UDP-glucuronate. UDP-glucose + H2O + 2 NAD+ <=> UDP-glucuronate + 2 NADH + 2 H+ (R00286, EC 1.1.1.22). Catalysed by UDPglucose 6-dehydrogenase: sgl (115238073).
* O-Phospho-L-serine <=> L-Serine. O-Phospho-L-serine + H2O <=> L-Serine + Orthophosphate (R00582, EC 3.1.3.3). Catalysed by phosphoserine phosphatase: aay (115243979).
* Ethanol <=> Acetaldehyde. Ethanol + NADP+ <=> Acetaldehyde + NADPH + H+ (R00746, EC 1.1.1.2). Catalysed by alcohol dehydrogenase (NADP+): 115245264, 115245273, 115245278.
* Ethanol <=> Acetaldehyde. Ethanol + NAD+ <=> Acetaldehyde + NADH + H+ (R00754, EC 1.1.1.1). Catalysed by S-(hydroxymethyl)glutathione dehydrogenase / alcohol dehydrogenase: Fdh.
* D-Fructose <=> D-Fructose 1-phosphate. ATP + D-Fructose <=> ADP + D-Fructose 1-phosphate (R00866, EC 2.7.1.3). Catalysed by ketohexokinase: 115235874.
* D-Fructose 1-phosphate <=> Glycerone phosphate. D-Fructose 1-phosphate <=> Glycerone phosphate + D-Glyceraldehyde (R02568, EC 4.1.2.13). Catalysed by fructose-bisphosphate aldolase, class I: 115238321, Ald1.
* alpha-D-Glucose <=> beta-D-Glucose (R01602, EC 5.1.3.3). Catalysed by aldose 1-epimerase: 115236140, 115242673, 115245080.
* beta-D-Glucose <=> beta-D-Glucose 6-phosphate. ATP + beta-D-Glucose <=> ADP + beta-D-Glucose 6-phosphate (R01600, EC 2.7.1.1). Catalysed by hexokinase: 115236517, Hex-A (115240247).
* beta-D-Glucose <=> beta-D-Glucose 6-phosphate. beta-D-Glucose + ADP <=> beta-D-Glucose 6-phosphate + AMP (R09086, EC 2.7.1.147). Catalysed by ADP-dependent glucokinase: 115234581.
* alpha-D-Glucose <=> alpha-D-Glucose 6-phosphate. ATP + alpha-D-Glucose <=> ADP + alpha-D-Glucose 6-phosphate (R01786, EC 2.7.1.1). Catalysed by hexokinase: 115236517, Hex-A.
* alpha-D-Glucose <=> alpha-D-Glucose 6-phosphate. alpha-D-Glucose + ADP <=> alpha-D-Glucose 6-phosphate + AMP (R09085, EC 2.7.1.147). Catalysed by ADP-dependent glucokinase: 115234581.
* D-Glucose 1-phosphate <=> alpha-D-Glucose 6-phosphate (R00959, EC 5.4.2.2). Catalysed by phosphoglucomutase: Pgm1 (115240125); phosphoglucomutase / phosphopentomutase: Pgm2a (115244821).
* Butanoyl-CoA <=> Crotonoyl-CoA. Butanoyl-CoA + FAD <=> FADH2 + Crotonoyl-CoA (R01175, EC 1.3.8.1). Catalysed by butyryl-CoA dehydrogenase: Arc42 (115242343).
* Benzoyl phosphate <=> Benzoate. Benzoyl phosphate + H2O <=> Benzoate + Orthophosphate (R01421, EC 3.6.1.7). Catalysed by acylphosphatase: 115237490, 115238792, 115238817.
* Pyridoxamine <=> Pyridoxal. Pyridoxamine + H2O + Oxygen <=> Pyridoxal + Ammonia + Hydrogen peroxide (R01710, EC 1.4.3.5). Catalysed by pyridoxamine 5'-phosphate oxidase: 115239101.
* Pyridoxine <=> Pyridoxal. Pyridoxine + Oxygen <=> Pyridoxal + Hydrogen peroxide (R01711, EC 1.4.3.5). Catalysed by pyridoxamine 5'-phosphate oxidase: 115239101.
* L-Threonine <=> Glycine. L-Threonine <=> Glycine + Acetaldehyde (R00751, EC 4.1.2.48). Catalysed by threonine aldolase: 115239702.
* (S)-Lactate <=> Pyruvate. (S)-Lactate + NAD+ <=> Pyruvate + NADH + H+ (R00703, EC 1.1.1.27). Catalysed by L-lactate dehydrogenase: 115232846, 115232847, 115232848.
* 6-Hydroxyhexanoic acid <=> Adipate semialdehyde. 6-Hydroxyhexanoic acid + NADP+ <=> Adipate semialdehyde + NADPH + H+ (R05231, EC 1.1.1.2). Catalysed by alcohol dehydrogenase (NADP+): 115245264, 115245273, 115245278.
* 3-Hydroxy-3-(4-methylpent-3-en-1-yl)glutaryl-CoA <=> 7-Methyl-3-oxo-6-octenoyl-CoA. 3-Hydroxy-3-(4-methylpent-3-en-1-yl)glutaryl-CoA <=> 7-Methyl-3-oxo-6-octenoyl-CoA + Acetate (R08090, EC 4.1.3.4). Catalysed by hydroxymethylglutaryl-CoA lyase: 115241558.
* O-Phospho-L-serine <=> 3-Phosphonooxypyruvate. O-Phospho-L-serine + 2-Oxoglutarate <=> 3-Phosphonooxypyruvate + L-Glutamate (R04173, EC 2.6.1.52). Catalysed by phosphoserine aminotransferase: 115243965.
* Chloroacetaldehyde <=> Chloroacetic acid. Chloroacetaldehyde + NAD+ + H2O <=> Chloroacetic acid + NADH + H+ (R05286, EC 1.2.1.3). Catalysed by aldehyde dehydrogenase (NAD+): 115235576, Aldh.
* trans-3-Chloro-2-propene-1-ol <=> trans-3-Chloroallyl aldehyde. trans-3-Chloro-2-propene-1-ol + NAD+ <=> trans-3-Chloroallyl aldehyde + NADH + H+ (R05233, EC 1.1.1.1). Catalysed by S-(hydroxymethyl)glutathione dehydrogenase / alcohol dehydrogenase: Fdh.
* trans-3-Chloroallyl aldehyde <=> trans-3-Chloroacrylic acid. trans-3-Chloroallyl aldehyde + H2O <=> trans-3-Chloroacrylic acid + 2 H+ (R05237, EC 1.2.1.3). Catalysed by aldehyde dehydrogenase (NAD+): 115235576, Aldh.
* cis-3-Chloro-2-propene-1-ol <=> cis-3-Chloroallyl aldehyde. cis-3-Chloro-2-propene-1-ol + NAD+ <=> cis-3-Chloroallyl aldehyde + NADH + H+ (R05234, EC 1.1.1.1). Catalysed by S-(hydroxymethyl)glutathione dehydrogenase / alcohol dehydrogenase: Fdh.
* cis-3-Chloroallyl aldehyde <=> cis-3-Chloroacrylic acid. cis-3-Chloroallyl aldehyde + H2O <=> cis-3-Chloroacrylic acid + 2 H+ (R05238, EC 1.2.1.3). Catalysed by aldehyde dehydrogenase (NAD+): 115235576, Aldh.
* 1-Hydroxymethylnaphthalene <=> 1-Naphthaldehyde. 1-Hydroxymethylnaphthalene + NAD+ <=> 1-Naphthaldehyde + NADH + H+ (R06917, EC 1.1.1.1). Catalysed by S-(hydroxymethyl)glutathione dehydrogenase / alcohol dehydrogenase: Fdh.
* (2-Naphthyl)methanol <=> 2-Naphthaldehyde. (2-Naphthyl)methanol + NAD+ <=> 2-Naphthaldehyde + NADH + H+ (R06927, EC 1.1.1.1). Catalysed by S-(hydroxymethyl)glutathione dehydrogenase / alcohol dehydrogenase: Fdh.
* L-Fuconate <=> 2-Dehydro-3-deoxy-L-fuconate. L-Fuconate <=> 2-Dehydro-3-deoxy-L-fuconate + H2O (R03688, EC 4.2.1.68). Catalysed by L-fuconate dehydratase: 115234714.

Other genes on the map:
* Amacr (115245195): alpha-methylacyl-CoA racemase [K01796; EC 5.1.99.4]

This pathway is Microbial metabolism in diverse environments - Formica exsecta (narrow-headed ant).
KEGG pathway fex01120
Class: Pathway map

Modules complete in this genome:
* Pentose phosphate pathway (Pentose phosphate cycle) (M00004)
* Pentose phosphate pathway, oxidative phase, glucose-6P => ribulose-5P (M00006)
* Pentose phosphate pathway, non-oxidative phase, fructose-6P => ribose-5P (M00007)
